One subsystem of Leaf374 (apachecolab/GEM-Generation-Pipeline), a genome-scale metabolic model of an organism or community that the file does not name: 4 reactions and 1 gene.

reaction | equation | compartment | EC | gene rule | PMID
Nitric oxide dioxygenase | NADH + 2 Nitric oxide + 2 O_2 -> H+ + NAD+ + 2 Nitrate | cytosol | 1.14.12.17 | WP_228941493.1 | -
Nitrate reductase (Ubiquinol-8) | 2 H+ [cytosol] + Nitrate [cytosol] + Ubiquinol-8 [cytosol] -> H_2O [cytosol] + 2 H+ [extracellular space] + Nitrite [cytosol] + Ubiquinone-8 [cytosol] | several | - | - | -
Ureidoglycolate hydrolase | H_2O + 2 H+ + (-)-Ureidoglycolate -> CO_2 + Glyoxylate + 2 Ammonium | cytosol | 3.5.1.116, 3.5.3.19 | - | -
Nitric oxide dioxygenase | NADPH + 2 Nitric oxide + 2 O_2 -> H+ + NADP+ + 2 Nitrate | cytosol | 1.14.12.17 | WP_228941493.1 | -

Subsystem: Nitrogen metabolism